One subsystem of AGORA2 Bacillus cereus BAG6X1 2, a genome-scale metabolic model of Bacillus cereus BAG6X1 2, version 2.01: 29 reactions and 41 genes.

1. 4-amino-4-deoxychorismate synthase, EC 2.6.1.85
   chorismate + L-glutamine → 4-amino-4-deoxychorismate + L-glutamate  (cytosol)
   Genes: 1053195.3.5269_22.peg or 1053195.3.5270_21.peg

2. 4-aminobenzoate synthase, EC 4.1.3.38
   4-amino-4-deoxychorismate → 4-Aminobenzoate + H+ + Pyruvate  (cytosol)
   Genes: 1053195.3.5271.peg

3. dihydropteroate synthase, EC 2.5.1.15
   2-Amino-4-hydroxy-6-hydroxymethyl-7,8-dihydropteridine + 4-Aminobenzoate → Dihydropteroate + H2O  (cytosol)
   Genes: (WP_002124561.1 or IEQ_RS25700) or (WP_002120199.1 or WP_002117680.1)

4. dihydrofolate synthase, EC 6.3.2.12
   ATP + Dihydropteroate + L-glutamate → ADP + 7,8-Dihydrofolate + H+ + phosphate  (cytosol)
   Genes: 1053195.3.3930_11_19.peg

5. dihydrofolate reductase, EC 1.5.1.3
   7,8-Dihydrofolate + NADP+ ⇌ Folate + NADPH  (cytosol)
   Genes: IEQ_RS02655 or IEQ_RS09605 or WP_002118976.1

6. Dihydrofolate Reductase, EC 1.5.1.3
   7,8-Dihydrofolate + H+ + NADPH ⇌ NADP+ + 5,6,7,8-Tetrahydrofolate  (cytosol)
   Genes: 1053195.3.1927_12.peg or 1053195.3.498_12.peg or 1053195.3.5272_16.peg

7. 5-Formyltetrahydrofolate:L-glutamate N-formiminotransferase
   5-formyltetrahydrofolate(2-) + L-glutamate ⇌ H+ + N-Formyl-L-glutamate + 5,6,7,8-Tetrahydrofolate  (cytosol)
   Genes: WP_002121827.1 or IEQ_RS14810 or IEQ_RS16325

8. TetrahydrofolateL-glutamate gamma-ligase (ADP-forming), EC 6.3.2.17
   ATP + L-glutamate + 5,6,7,8-Tetrahydrofolate → ADP + H+ + phosphate + Tetrahydrofolyl-[Glu](2)  (cytosol)
   Genes: 1053195.3.3930_11_19.peg

9. Formate-Tetrahydrofolate Ligase, EC 6.3.2.17
   ATP + Formate + 5,6,7,8-Tetrahydrofolate → 10-Formyltetrahydrofolate + ADP + phosphate  (cytosol)
   Genes: IEQ_RS09155 or WP_033712195.1

10. Folylpolyglutamate Synthetase (10Fthf), EC 6.3.2.17
   10-Formyltetrahydrofolate + ATP + 4 L-glutamate → 10-formyltetrahydrofolate-[Glu](5) + ADP + 3 H2O + H+ + phosphate  (cytosol)
   Genes: IEQ_RS19215 and IEQ_RS19215

11. Methenyltetrahydrofolate Cyclohydrolase, EC 3.5.4.9
   H2O + 5,10-Methenyltetrahydrofolate ⇌ 10-Formyltetrahydrofolate + H+  (cytosol)
   Genes: (WP_033712195.1 or IEQ_RS09155) or (IEQ_RS17895 and IEQ_RS17895)

12. Glutamate formiminotransferase (EC 2.1.2.5) @ Glutamate formyltransferase
   5-Formiminotetrahydrofolate + L-glutamate ⇌ N-Formimidoyl-L-glutamate + H+ + 5,6,7,8-Tetrahydrofolate  (cytosol)
   Genes: WP_002121827.1 or IEQ_RS14810 or IEQ_RS16325

13. Glycine Cleavage System, EC 2.1.2.10
   Glycine + NAD+ + 5,6,7,8-Tetrahydrofolate → CO2 + 5,10-Methylenetetrahydrofolate + NADH + Ammonium  (cytosol)
   Genes: WP_002115590.1 or IEQ_RS01175

14. methylenetetrahydrofolate reductase NADPH2, EC 1.5.1.20
   5-Methyltetrahydrofolate + NADP+ ⇌ 2 H+ + 5,10-Methylenetetrahydrofolate + NADPH  (cytosol)
   Genes: IEQ_RS18235

15. Methylenetetrahydrofolate Dehydrogenase (NADP), EC 1.5.1.5
   5,10-Methylenetetrahydrofolate + NADP+ ⇌ 5,10-Methenyltetrahydrofolate + NADPH  (cytosol)
   Genes: IEQ_RS17895 and IEQ_RS17895

16. aminomethyltransferase
   5-formyltetrahydrofolate(2-) + H+ ⇌ H2O + 5,10-Methenyltetrahydrofolate  (cytosol)
   Genes: WP_002115590.1 or IEQ_RS01175

17. rxn03005
   N2-Formyl-N1-(5-phospho-D-ribosyl)glycinamide + 2 H+ + 5,6,7,8-Tetrahydrofolate ⇌ N1-(5-Phospho-D-ribosyl)glycinamide + H2O + 5,10-Methenyltetrahydrofolate  (cytosol)
   Genes: WP_002115590.1 or IEQ_RS01175

18. dihydropteroate synthase, EC 2.5.1.15
   2-Amino-4-hydroxy-6-hydroxymethyl-7,8-dihydropteridine diphosphate + 4-Aminobenzoate → Dihydropteroate + Diphosphate  (cytosol)
   Genes: 1053195.3.5272_16.peg

19. alkaline phosphatase (Dihydroneopterin), EC 3.1.3.1
   7,8-dihydroneopterin 3-triphosphate(4-) + 3 H2O → Dihydroneopterin + 2 H+ + 3 phosphate  (cytosol)
   Genes: WP_002120899.1 or WP_002122638.1 or WP_002116433.1 or WP_002123385.1 or IEQ_RS14160 or WP_002116630.1 or WP_002124176.1 or IEQ_RS18680 or WP_002115865.1

20. dihydroneopterin aldolase, EC 4.1.2.25
   Dihydroneopterin → 2-Amino-4-hydroxy-6-hydroxymethyl-7,8-dihydropteridine + glycolaldehyde  (cytosol)
   Genes: 1053195.3.5273_7.peg

21. 2-amino-4-hydroxy-6-hydroxymethyldihydropteridine diphosphokinase, EC 2.7.6.3
   2-Amino-4-hydroxy-6-hydroxymethyl-7,8-dihydropteridine + ATP → 2-Amino-4-hydroxy-6-hydroxymethyl-7,8-dihydropteridine diphosphate + AMP + H+  (cytosol)
   Genes: 1053195.3.5274.peg

22. Meso-diaminopimelate D-dehydrogenase, EC 1.4.1.16
   meso-2,6-Diaminoheptanedioate + H2O + NADP+ ⇌ H+ + L-2-Amino-6-oxopimelate + NADPH + Ammonium  (cytosol)
   Genes: 1053195.3.1222.peg

23. Dihydroneopterin triphosphate pyrophosphatase, EC 3.6.1.-
   7,8-dihydroneopterin 3-triphosphate(4-) + H2O → Dihydroneopterin monophosphate + H+ + Diphosphate  (cytosol)

24. Dihydroneopterin monophosphate dephosphorylase, EC 3.6.1.-
   Dihydroneopterin monophosphate + H2O → Dihydroneopterin + phosphate  (cytosol)

25. 5-Formethyltetrahydrofolate Cyclo-Ligase, EC 6.3.3.2
   5-formyltetrahydrofolate(2-) + ATP → ADP + 5,10-Methenyltetrahydrofolate + phosphate  (cytosol)
   Genes: IEQ_RS18285 or WP_002122544.1

26. GTP 7, 8-8, 9-Dihydrolase, EC 3.5.4.16
   GTP + H2O → Formamidopyrimidine nucleoside triphosphate  (cytosol)
   Genes: IEQ_RS06650 or (WP_002120333.1 or IEQ_RS12865)

27. Formamidopyrimidine Nucleoside Triphosphate 7, 8-8, 9-Dihydrolase, EC 3.5.4.16
   Formamidopyrimidine nucleoside triphosphate + H2O → 2,5-Diaminopyrimidine nucleoside triphosphate + Formate + H+  (cytosol)
   Genes: IEQ_RS06650 or (WP_002120333.1 or IEQ_RS12865)

28. GTP 7, 8-8, 9-Dihydrolase, EC 3.5.4.16
   2,5-Diaminopyrimidine nucleoside triphosphate → 2,5-Diamino-6-(5-triphosphoryl-3,4-trihydroxy-2-oxopentyl)- amino-4-oxopyrimidine  (cytosol)
   Genes: IEQ_RS06650 or (WP_002120333.1 or IEQ_RS12865)

29. 2-Amino-4-Hydroxy-6- (Erythro-1, 2, 3-Trihydroxypropyl) Dihydropteridine Triphosphate 7, 8-8, 9-Dihydrolase, EC 3.5.4.16
   7,8-dihydroneopterin 3-triphosphate(4-) + H2O → 2,5-Diamino-6-(5-triphosphoryl-3,4-trihydroxy-2-oxopentyl)- amino-4-oxopyrimidine  (cytosol)
   Genes: IEQ_RS06650 or (WP_002120333.1 or IEQ_RS12865)

Genes: WP_002121827.1, IEQ_RS14810, IEQ_RS16325, 1053195.3.5271.peg, 1053195.3.5269_22.peg, 1053195.3.5270_21.peg, WP_002120899.1, WP_002122638.1, WP_002116433.1, WP_002123385.1, IEQ_RS14160, WP_002116630.1, WP_002124176.1, IEQ_RS18680, WP_002115865.1, 1053195.3.1222.peg, IEQ_RS02655, IEQ_RS09605, WP_002118976.1, 1053195.3.1927_12.peg, 1053195.3.498_12.peg, 1053195.3.5272_16.peg, 1053195.3.3930_11_19.peg, 1053195.3.5273_7.peg, WP_002124561.1, IEQ_RS25700, WP_002120199.1, WP_002117680.1, WP_002115590.1, IEQ_RS01175, IEQ_RS19215, IEQ_RS18285, WP_002122544.1, IEQ_RS09155, WP_033712195.1, 1053195.3.5274.peg, IEQ_RS18235, IEQ_RS17895, IEQ_RS06650, WP_002120333.1, IEQ_RS12865

Subsystem: Folate metabolism